A KEGG organism pathway
Organism: Pseudomonas ogarae F113 (Prokaryotes > Bacteria > other Gammaproteobacteria > Pseudomonas)
Genes are placed on KEGG's reference pathway by orthology. The organism may not use every step.

Genes
ygdP (PSF113_0248): YgdP [K08311; EC 3.6.1.-]
PSF113_4156: Ribonuclease E [K08300; EC 3.1.26.12]
rhlB (PSF113_4741): RhlB [K03732; EC 5.6.2.7]
eno (PSF113_1153): Eno [K01689; EC 4.2.1.11]
pnp (PSF113_0874): Pnp [K00962; EC 2.7.7.8]
PSF113_5114: ATP-dependent RNA helicase [K11927; EC 5.6.2.7]
rhlE1 (PSF113_5505): RhlE1 [K11927; EC 5.6.2.7]
PSF113_0572: 3'-to-5' exoribonuclease RNase R [K12573; EC 3.1.13.1]
PSF113_1706: Cold-shock DEAD-box protein
PSF113_0292: ATP-dependent DNA helicase, RecQ family [K03654; EC 5.6.2.4]
recQ (PSF113_1514): RecQ [K03654; EC 5.6.2.4]
rho (PSF113_5677): Rho [K03628]
dnaK (PSF113_0853): DnaK [K04043]
groEL (PSF113_4547): GroEL [K04077; EC 5.6.1.7]
hfq (PSF113_0563): Hfq [K03666]
ppk (PSF113_5685): Ppk [K00937; EC 2.7.4.1]
PSF113_3831: UDP-galactose-lipid carrier transferase [K22468; EC 2.7.4.34]
pcnB (PSF113_4992): PcnB [K00970; EC 2.7.7.19]

The pathway described above: RNA degradation - Pseudomonas ogarae F113
KEGG pathway pfe03018
Class: Genetic Information Processing > Folding, sorting and degradation
